Transport in Homo sapiens (part 62 of 114)
Subsystem of ecModel (SysBioChalmers/EnzymeConstrained_humanModels), a genome-scale metabolic model of Homo sapiens. It holds 21726 reactions and 2353 genes.
The model file names no subsystems; reactions are grouped by the subsystem or pathway that their identifiers have in BiGG, VMH, KEGG or MetaCyc, so a group may be only a fragment of its pathway.

reaction | equation | compartment | EC | gene rule | PMID
HMR_6433No24: (No24) | 8.41751e-07 prot_Q8N9L9 [extracellular] + pmet_HMR_6433 [mitochondria] -> 9-carboxy-alpha-tocotrienol [mitochondria] + acetyl-CoA [mitochondria] + AMP [mitochondria] + H2O2 [mitochondria] + NADH [mitochondria] + PPi [mitochondria] | several | - | ACOT4 | -
HMR_6433No25: (No25) | 8.41751e-07 prot_Q86TX2 [extracellular] + pmet_HMR_6433 [mitochondria] -> 9-carboxy-alpha-tocotrienol [mitochondria] + acetyl-CoA [mitochondria] + AMP [mitochondria] + H2O2 [mitochondria] + NADH [mitochondria] + PPi [mitochondria] | several | - | ACOT1 | -
HMR_6433No26: (No26) | 1.0175e-05 prot_O75521 [extracellular] + pmet_HMR_6433 [mitochondria] -> 9-carboxy-alpha-tocotrienol [mitochondria] + acetyl-CoA [mitochondria] + AMP [mitochondria] + H2O2 [mitochondria] + NADH [mitochondria] + PPi [mitochondria] | several | - | ECI2 | -
HMR_6433No27: (No27) | 4.56121e-06 prot_Q9UHK6 [extracellular] + pmet_HMR_6433 [mitochondria] -> 9-carboxy-alpha-tocotrienol [mitochondria] + acetyl-CoA [mitochondria] + AMP [mitochondria] + H2O2 [mitochondria] + NADH [mitochondria] + PPi [mitochondria] | several | - | AMACR | -
HMR_6433No28: (No28) | 6.40937e-05 prot_Q9NUI1 [extracellular] + pmet_HMR_6433 [mitochondria] -> 9-carboxy-alpha-tocotrienol [mitochondria] + acetyl-CoA [mitochondria] + AMP [mitochondria] + H2O2 [mitochondria] + NADH [mitochondria] + PPi [mitochondria] | several | - | DECR2 | -
HMR_6435No1: (No1) | 1.87688e-05 prot_P09110 [extracellular] + pmet_HMR_6435 [mitochondria] -> 5-carboxy-alpha-chromanol [mitochondria] + acetyl-CoA [mitochondria] + AMP [mitochondria] + H2O2 [mitochondria] + NADH [mitochondria] + PPi [mitochondria] | several | - | ACAA1 | -
HMR_6435No2: (No2) | 1.52877e-07 prot_Q99714 [extracellular] + pmet_HMR_6435 [mitochondria] -> 5-carboxy-alpha-chromanol [mitochondria] + acetyl-CoA [mitochondria] + AMP [mitochondria] + H2O2 [mitochondria] + NADH [mitochondria] + PPi [mitochondria] | several | - | HSD17B10 | -
HMR_6435No3: (No3) | 2.38368e-06 prot_P40939 [extracellular] + pmet_HMR_6435 [mitochondria] -> 5-carboxy-alpha-chromanol [mitochondria] + acetyl-CoA [mitochondria] + AMP [mitochondria] + H2O2 [mitochondria] + NADH [mitochondria] + PPi [mitochondria] | several | - | HADHA | -
HMR_6435No4: (No4) | 12.8601 prot_O15254 [extracellular] + pmet_HMR_6435 [mitochondria] -> 5-carboxy-alpha-chromanol [mitochondria] + acetyl-CoA [mitochondria] + AMP [mitochondria] + H2O2 [mitochondria] + NADH [mitochondria] + PPi [mitochondria] | several | - | ACOX3 | -
HMR_6435No5: (No5) | 8.41751e-07 prot_O00154 [extracellular] + pmet_HMR_6435 [mitochondria] -> 5-carboxy-alpha-chromanol [mitochondria] + acetyl-CoA [mitochondria] + AMP [mitochondria] + H2O2 [mitochondria] + NADH [mitochondria] + PPi [mitochondria] | several | - | ACOT7 | -
HMR_6435No6: (No6) | 1.59642e-07 prot_O14734 [extracellular] + pmet_HMR_6435 [mitochondria] -> 5-carboxy-alpha-chromanol [mitochondria] + acetyl-CoA [mitochondria] + AMP [mitochondria] + H2O2 [mitochondria] + NADH [mitochondria] + PPi [mitochondria] | several | - | ACOT8 | -
HMR_6435No7: (No7) | 6.40937e-05 prot_Q16698 [extracellular] + pmet_HMR_6435 [mitochondria] -> 5-carboxy-alpha-chromanol [mitochondria] + acetyl-CoA [mitochondria] + AMP [mitochondria] + H2O2 [mitochondria] + NADH [mitochondria] + PPi [mitochondria] | several | - | DECR1 | -
HMR_6435No8: (No8) | 8.41751e-07 prot_P49753 [extracellular] + pmet_HMR_6435 [mitochondria] -> 5-carboxy-alpha-chromanol [mitochondria] + acetyl-CoA [mitochondria] + AMP [mitochondria] + H2O2 [mitochondria] + NADH [mitochondria] + PPi [mitochondria] | several | - | ACOT2 | -
HMR_6435No9: (No9) | 4.90167e-08 prot_P30084 [extracellular] + pmet_HMR_6435 [mitochondria] -> 5-carboxy-alpha-chromanol [mitochondria] + acetyl-CoA [mitochondria] + AMP [mitochondria] + H2O2 [mitochondria] + NADH [mitochondria] + PPi [mitochondria] | several | - | ECHS1 | -
HMR_6435No10: (No10) | 4.62963e-05 prot_Q6PCB7 [extracellular] + pmet_HMR_6435 [mitochondria] -> 5-carboxy-alpha-chromanol [mitochondria] + acetyl-CoA [mitochondria] + AMP [mitochondria] + H2O2 [mitochondria] + NADH [mitochondria] + PPi [mitochondria] | several | - | SLC27A1 | -
HMR_6435No11: (No11) | 1.41723e-06 prot_P51659 [extracellular] + pmet_HMR_6435 [mitochondria] -> 5-carboxy-alpha-chromanol [mitochondria] + acetyl-CoA [mitochondria] + AMP [mitochondria] + H2O2 [mitochondria] + NADH [mitochondria] + PPi [mitochondria] | several | - | HSD17B4 | -
HMR_6435No12: (No12) | 8.41751e-07 prot_Q14032 [extracellular] + pmet_HMR_6435 [mitochondria] -> 5-carboxy-alpha-chromanol [mitochondria] + acetyl-CoA [mitochondria] + AMP [mitochondria] + H2O2 [mitochondria] + NADH [mitochondria] + PPi [mitochondria] | several | - | BAAT | -
HMR_6435No13: (No13) | 1.87688e-05 prot_P55084 [extracellular] + pmet_HMR_6435 [mitochondria] -> 5-carboxy-alpha-chromanol [mitochondria] + acetyl-CoA [mitochondria] + AMP [mitochondria] + H2O2 [mitochondria] + NADH [mitochondria] + PPi [mitochondria] | several | - | HADHB | -
HMR_6435No14: (No14) | 1.52877e-07 prot_Q16836 [extracellular] + pmet_HMR_6435 [mitochondria] -> 5-carboxy-alpha-chromanol [mitochondria] + acetyl-CoA [mitochondria] + AMP [mitochondria] + H2O2 [mitochondria] + NADH [mitochondria] + PPi [mitochondria] | several | - | HADH | -
HMR_6435No15: (No15) | 0.00957854 prot_O14975 [extracellular] + pmet_HMR_6435 [mitochondria] -> 5-carboxy-alpha-chromanol [mitochondria] + acetyl-CoA [mitochondria] + AMP [mitochondria] + H2O2 [mitochondria] + NADH [mitochondria] + PPi [mitochondria] | several | - | SLC27A2 | -
HMR_6435No16: (No16) | 4.62963e-05 prot_Q5K4L6 [extracellular] + pmet_HMR_6435 [mitochondria] -> 5-carboxy-alpha-chromanol [mitochondria] + acetyl-CoA [mitochondria] + AMP [mitochondria] + H2O2 [mitochondria] + NADH [mitochondria] + PPi [mitochondria] | several | - | SLC27A3 | -
HMR_6435No17: (No17) | 4.62963e-05 prot_Q4L235 [extracellular] + pmet_HMR_6435 [mitochondria] -> 5-carboxy-alpha-chromanol [mitochondria] + acetyl-CoA [mitochondria] + AMP [mitochondria] + H2O2 [mitochondria] + NADH [mitochondria] + PPi [mitochondria] | several | - | AASDH | -
HMR_6435No18: (No18) | 12.8601 prot_Q15067 [extracellular] + pmet_HMR_6435 [mitochondria] -> 5-carboxy-alpha-chromanol [mitochondria] + acetyl-CoA [mitochondria] + AMP [mitochondria] + H2O2 [mitochondria] + NADH [mitochondria] + PPi [mitochondria] | several | - | ACOX1 | -
HMR_6435No19: (No19) | 4.62963e-05 prot_Q96CM8 [extracellular] + pmet_HMR_6435 [mitochondria] -> 5-carboxy-alpha-chromanol [mitochondria] + acetyl-CoA [mitochondria] + AMP [mitochondria] + H2O2 [mitochondria] + NADH [mitochondria] + PPi [mitochondria] | several | - | ACSF2 | -
HMR_6435No20: (No20) | 4.62963e-05 prot_Q6P1M0 [extracellular] + pmet_HMR_6435 [mitochondria] -> 5-carboxy-alpha-chromanol [mitochondria] + acetyl-CoA [mitochondria] + AMP [mitochondria] + H2O2 [mitochondria] + NADH [mitochondria] + PPi [mitochondria] | several | - | SLC27A4 | -
HMR_6435No21: (No21) | 1.87688e-05 prot_P42765 [extracellular] + pmet_HMR_6435 [mitochondria] -> 5-carboxy-alpha-chromanol [mitochondria] + acetyl-CoA [mitochondria] + AMP [mitochondria] + H2O2 [mitochondria] + NADH [mitochondria] + PPi [mitochondria] | several | - | ACAA2 | -
HMR_6435No22: (No22) | 1.0175e-05 prot_P42126 [extracellular] + pmet_HMR_6435 [mitochondria] -> 5-carboxy-alpha-chromanol [mitochondria] + acetyl-CoA [mitochondria] + AMP [mitochondria] + H2O2 [mitochondria] + NADH [mitochondria] + PPi [mitochondria] | several | - | ECI1 | -
HMR_6435No23: (No23) | 4.62963e-05 prot_Q4G176 [extracellular] + pmet_HMR_6435 [mitochondria] -> 5-carboxy-alpha-chromanol [mitochondria] + acetyl-CoA [mitochondria] + AMP [mitochondria] + H2O2 [mitochondria] + NADH [mitochondria] + PPi [mitochondria] | several | - | ACSF3 | -
HMR_6435No24: (No24) | 8.41751e-07 prot_Q8N9L9 [extracellular] + pmet_HMR_6435 [mitochondria] -> 5-carboxy-alpha-chromanol [mitochondria] + acetyl-CoA [mitochondria] + AMP [mitochondria] + H2O2 [mitochondria] + NADH [mitochondria] + PPi [mitochondria] | several | - | ACOT4 | -
HMR_6435No25: (No25) | 8.41751e-07 prot_Q86TX2 [extracellular] + pmet_HMR_6435 [mitochondria] -> 5-carboxy-alpha-chromanol [mitochondria] + acetyl-CoA [mitochondria] + AMP [mitochondria] + H2O2 [mitochondria] + NADH [mitochondria] + PPi [mitochondria] | several | - | ACOT1 | -
HMR_6435No26: (No26) | 1.0175e-05 prot_O75521 [extracellular] + pmet_HMR_6435 [mitochondria] -> 5-carboxy-alpha-chromanol [mitochondria] + acetyl-CoA [mitochondria] + AMP [mitochondria] + H2O2 [mitochondria] + NADH [mitochondria] + PPi [mitochondria] | several | - | ECI2 | -
HMR_6435No27: (No27) | 4.56121e-06 prot_Q9UHK6 [extracellular] + pmet_HMR_6435 [mitochondria] -> 5-carboxy-alpha-chromanol [mitochondria] + acetyl-CoA [mitochondria] + AMP [mitochondria] + H2O2 [mitochondria] + NADH [mitochondria] + PPi [mitochondria] | several | - | AMACR | -
HMR_6435No28: (No28) | 6.40937e-05 prot_Q9NUI1 [extracellular] + pmet_HMR_6435 [mitochondria] -> 5-carboxy-alpha-chromanol [mitochondria] + acetyl-CoA [mitochondria] + AMP [mitochondria] + H2O2 [mitochondria] + NADH [mitochondria] + PPi [mitochondria] | several | - | DECR2 | -
HMR_6436No1: (No1) | 1.87688e-05 prot_P09110 [extracellular] + pmet_HMR_6436 [mitochondria] -> 3-carboxy-alpha-chromanol [mitochondria] + AMP [mitochondria] + H2O2 [mitochondria] + NADH [mitochondria] + PPi [mitochondria] + propanoyl-CoA [mitochondria] | several | - | ACAA1 | -
HMR_6436No2: (No2) | 1.52877e-07 prot_Q99714 [extracellular] + pmet_HMR_6436 [mitochondria] -> 3-carboxy-alpha-chromanol [mitochondria] + AMP [mitochondria] + H2O2 [mitochondria] + NADH [mitochondria] + PPi [mitochondria] + propanoyl-CoA [mitochondria] | several | - | HSD17B10 | -
HMR_6436No3: (No3) | 2.38368e-06 prot_P40939 [extracellular] + pmet_HMR_6436 [mitochondria] -> 3-carboxy-alpha-chromanol [mitochondria] + AMP [mitochondria] + H2O2 [mitochondria] + NADH [mitochondria] + PPi [mitochondria] + propanoyl-CoA [mitochondria] | several | - | HADHA | -
HMR_6436No4: (No4) | 12.8601 prot_O15254 [extracellular] + pmet_HMR_6436 [mitochondria] -> 3-carboxy-alpha-chromanol [mitochondria] + AMP [mitochondria] + H2O2 [mitochondria] + NADH [mitochondria] + PPi [mitochondria] + propanoyl-CoA [mitochondria] | several | - | ACOX3 | -
HMR_6436No5: (No5) | 8.41751e-07 prot_O00154 [extracellular] + pmet_HMR_6436 [mitochondria] -> 3-carboxy-alpha-chromanol [mitochondria] + AMP [mitochondria] + H2O2 [mitochondria] + NADH [mitochondria] + PPi [mitochondria] + propanoyl-CoA [mitochondria] | several | - | ACOT7 | -
HMR_6436No6: (No6) | 1.59642e-07 prot_O14734 [extracellular] + pmet_HMR_6436 [mitochondria] -> 3-carboxy-alpha-chromanol [mitochondria] + AMP [mitochondria] + H2O2 [mitochondria] + NADH [mitochondria] + PPi [mitochondria] + propanoyl-CoA [mitochondria] | several | - | ACOT8 | -
HMR_6436No7: (No7) | 8.41751e-07 prot_P49753 [extracellular] + pmet_HMR_6436 [mitochondria] -> 3-carboxy-alpha-chromanol [mitochondria] + AMP [mitochondria] + H2O2 [mitochondria] + NADH [mitochondria] + PPi [mitochondria] + propanoyl-CoA [mitochondria] | several | - | ACOT2 | -
HMR_6436No8: (No8) | 4.90167e-08 prot_P30084 [extracellular] + pmet_HMR_6436 [mitochondria] -> 3-carboxy-alpha-chromanol [mitochondria] + AMP [mitochondria] + H2O2 [mitochondria] + NADH [mitochondria] + PPi [mitochondria] + propanoyl-CoA [mitochondria] | several | - | ECHS1 | -
HMR_6436No9: (No9) | 4.62963e-05 prot_Q6PCB7 [extracellular] + pmet_HMR_6436 [mitochondria] -> 3-carboxy-alpha-chromanol [mitochondria] + AMP [mitochondria] + H2O2 [mitochondria] + NADH [mitochondria] + PPi [mitochondria] + propanoyl-CoA [mitochondria] | several | - | SLC27A1 | -
HMR_6436No10: (No10) | 1.41723e-06 prot_P51659 [extracellular] + pmet_HMR_6436 [mitochondria] -> 3-carboxy-alpha-chromanol [mitochondria] + AMP [mitochondria] + H2O2 [mitochondria] + NADH [mitochondria] + PPi [mitochondria] + propanoyl-CoA [mitochondria] | several | - | HSD17B4 | -
HMR_6436No11: (No11) | 8.41751e-07 prot_Q14032 [extracellular] + pmet_HMR_6436 [mitochondria] -> 3-carboxy-alpha-chromanol [mitochondria] + AMP [mitochondria] + H2O2 [mitochondria] + NADH [mitochondria] + PPi [mitochondria] + propanoyl-CoA [mitochondria] | several | - | BAAT | -
HMR_6436No12: (No12) | 1.87688e-05 prot_P55084 [extracellular] + pmet_HMR_6436 [mitochondria] -> 3-carboxy-alpha-chromanol [mitochondria] + AMP [mitochondria] + H2O2 [mitochondria] + NADH [mitochondria] + PPi [mitochondria] + propanoyl-CoA [mitochondria] | several | - | HADHB | -
HMR_6436No13: (No13) | 1.52877e-07 prot_Q16836 [extracellular] + pmet_HMR_6436 [mitochondria] -> 3-carboxy-alpha-chromanol [mitochondria] + AMP [mitochondria] + H2O2 [mitochondria] + NADH [mitochondria] + PPi [mitochondria] + propanoyl-CoA [mitochondria] | several | - | HADH | -
HMR_6436No14: (No14) | 0.00957854 prot_O14975 [extracellular] + pmet_HMR_6436 [mitochondria] -> 3-carboxy-alpha-chromanol [mitochondria] + AMP [mitochondria] + H2O2 [mitochondria] + NADH [mitochondria] + PPi [mitochondria] + propanoyl-CoA [mitochondria] | several | - | SLC27A2 | -
HMR_6436No15: (No15) | 4.62963e-05 prot_Q5K4L6 [extracellular] + pmet_HMR_6436 [mitochondria] -> 3-carboxy-alpha-chromanol [mitochondria] + AMP [mitochondria] + H2O2 [mitochondria] + NADH [mitochondria] + PPi [mitochondria] + propanoyl-CoA [mitochondria] | several | - | SLC27A3 | -
HMR_6436No16: (No16) | 4.62963e-05 prot_Q4L235 [extracellular] + pmet_HMR_6436 [mitochondria] -> 3-carboxy-alpha-chromanol [mitochondria] + AMP [mitochondria] + H2O2 [mitochondria] + NADH [mitochondria] + PPi [mitochondria] + propanoyl-CoA [mitochondria] | several | - | AASDH | -
HMR_6436No17: (No17) | 12.8601 prot_Q15067 [extracellular] + pmet_HMR_6436 [mitochondria] -> 3-carboxy-alpha-chromanol [mitochondria] + AMP [mitochondria] + H2O2 [mitochondria] + NADH [mitochondria] + PPi [mitochondria] + propanoyl-CoA [mitochondria] | several | - | ACOX1 | -
HMR_6436No18: (No18) | 4.62963e-05 prot_Q96CM8 [extracellular] + pmet_HMR_6436 [mitochondria] -> 3-carboxy-alpha-chromanol [mitochondria] + AMP [mitochondria] + H2O2 [mitochondria] + NADH [mitochondria] + PPi [mitochondria] + propanoyl-CoA [mitochondria] | several | - | ACSF2 | -
HMR_6436No19: (No19) | 4.62963e-05 prot_Q6P1M0 [extracellular] + pmet_HMR_6436 [mitochondria] -> 3-carboxy-alpha-chromanol [mitochondria] + AMP [mitochondria] + H2O2 [mitochondria] + NADH [mitochondria] + PPi [mitochondria] + propanoyl-CoA [mitochondria] | several | - | SLC27A4 | -
HMR_6436No20: (No20) | 1.87688e-05 prot_P42765 [extracellular] + pmet_HMR_6436 [mitochondria] -> 3-carboxy-alpha-chromanol [mitochondria] + AMP [mitochondria] + H2O2 [mitochondria] + NADH [mitochondria] + PPi [mitochondria] + propanoyl-CoA [mitochondria] | several | - | ACAA2 | -
HMR_6436No21: (No21) | 4.62963e-05 prot_Q4G176 [extracellular] + pmet_HMR_6436 [mitochondria] -> 3-carboxy-alpha-chromanol [mitochondria] + AMP [mitochondria] + H2O2 [mitochondria] + NADH [mitochondria] + PPi [mitochondria] + propanoyl-CoA [mitochondria] | several | - | ACSF3 | -
HMR_6436No22: (No22) | 8.41751e-07 prot_Q8N9L9 [extracellular] + pmet_HMR_6436 [mitochondria] -> 3-carboxy-alpha-chromanol [mitochondria] + AMP [mitochondria] + H2O2 [mitochondria] + NADH [mitochondria] + PPi [mitochondria] + propanoyl-CoA [mitochondria] | several | - | ACOT4 | -
HMR_6436No23: (No23) | 8.41751e-07 prot_Q86TX2 [extracellular] + pmet_HMR_6436 [mitochondria] -> 3-carboxy-alpha-chromanol [mitochondria] + AMP [mitochondria] + H2O2 [mitochondria] + NADH [mitochondria] + PPi [mitochondria] + propanoyl-CoA [mitochondria] | several | - | ACOT1 | -
HMR_6436No24: (No24) | 4.56121e-06 prot_Q9UHK6 [extracellular] + pmet_HMR_6436 [mitochondria] -> 3-carboxy-alpha-chromanol [mitochondria] + AMP [mitochondria] + H2O2 [mitochondria] + NADH [mitochondria] + PPi [mitochondria] + propanoyl-CoA [mitochondria] | several | - | AMACR | -
HMR_6441No1: (No1) | 0.000606502 prot_Q9HBI6 [extracellular] + pmet_HMR_6441 [cytosol] -> 13-hydroxy-gamma-tocotrienol [cytosol] + H2O [cytosol] + NADP+ [cytosol] | several | - | CYP4F11 | -
HMR_6441No2: (No2) | 0.000108085 prot_Q6NT55 [extracellular] + pmet_HMR_6441 [cytosol] -> 13-hydroxy-gamma-tocotrienol [cytosol] + H2O [cytosol] + NADP+ [cytosol] | several | - | CYP4F22 | -
HMR_6441No3: (No3) | 0.000606502 prot_P78329 [extracellular] + pmet_HMR_6441 [cytosol] -> 13-hydroxy-gamma-tocotrienol [cytosol] + H2O [cytosol] + NADP+ [cytosol] | several | - | CYP4F2 | -
HMR_6441No4: (No4) | 2.17865e-05 prot_P98187 [extracellular] + pmet_HMR_6441 [cytosol] -> 13-hydroxy-gamma-tocotrienol [cytosol] + H2O [cytosol] + NADP+ [cytosol] | several | - | CYP4F8 | -
HMR_6441No5: (No5) | 9.10747e-06 prot_Q08477 [extracellular] + pmet_HMR_6441 [cytosol] -> 13-hydroxy-gamma-tocotrienol [cytosol] + H2O [cytosol] + NADP+ [cytosol] | several | - | CYP4F3 | -
HMR_6442No1: (No1) | 0.000606502 prot_Q9HBI6 [extracellular] + pmet_HMR_6442 [endoplasmic reticulum] -> 13-hydroxy-gamma-tocotrienol [endoplasmic reticulum] + H2O [endoplasmic reticulum] + NADP+ [endoplasmic reticulum] | several | - | CYP4F11 | -
HMR_6442No2: (No2) | 0.000108085 prot_Q6NT55 [extracellular] + pmet_HMR_6442 [endoplasmic reticulum] -> 13-hydroxy-gamma-tocotrienol [endoplasmic reticulum] + H2O [endoplasmic reticulum] + NADP+ [endoplasmic reticulum] | several | - | CYP4F22 | -
HMR_6442No3: (No3) | 0.000606502 prot_P78329 [extracellular] + pmet_HMR_6442 [endoplasmic reticulum] -> 13-hydroxy-gamma-tocotrienol [endoplasmic reticulum] + H2O [endoplasmic reticulum] + NADP+ [endoplasmic reticulum] | several | - | CYP4F2 | -
HMR_6442No4: (No4) | 2.17865e-05 prot_P98187 [extracellular] + pmet_HMR_6442 [endoplasmic reticulum] -> 13-hydroxy-gamma-tocotrienol [endoplasmic reticulum] + H2O [endoplasmic reticulum] + NADP+ [endoplasmic reticulum] | several | - | CYP4F8 | -
HMR_6442No5: (No5) | 9.10747e-06 prot_Q08477 [extracellular] + pmet_HMR_6442 [endoplasmic reticulum] -> 13-hydroxy-gamma-tocotrienol [endoplasmic reticulum] + H2O [endoplasmic reticulum] + NADP+ [endoplasmic reticulum] | several | - | CYP4F3 | -
HMR_6443No1: (No1) | 0.000606502 prot_Q9HBI6 [extracellular] + pmet_HMR_6443 [cytosol] -> 13-carboxy-gamma-tocotrienol [cytosol] + H+ [cytosol] + H2O [cytosol] + NADP+ [cytosol] | several | - | CYP4F11 | -
HMR_6443No2: (No2) | 0.000108085 prot_Q6NT55 [extracellular] + pmet_HMR_6443 [cytosol] -> 13-carboxy-gamma-tocotrienol [cytosol] + H+ [cytosol] + H2O [cytosol] + NADP+ [cytosol] | several | - | CYP4F22 | -
HMR_6443No3: (No3) | 0.000606502 prot_P78329 [extracellular] + pmet_HMR_6443 [cytosol] -> 13-carboxy-gamma-tocotrienol [cytosol] + H+ [cytosol] + H2O [cytosol] + NADP+ [cytosol] | several | - | CYP4F2 | -
HMR_6443No4: (No4) | 2.17865e-05 prot_P98187 [extracellular] + pmet_HMR_6443 [cytosol] -> 13-carboxy-gamma-tocotrienol [cytosol] + H+ [cytosol] + H2O [cytosol] + NADP+ [cytosol] | several | - | CYP4F8 | -
HMR_6443No5: (No5) | 9.10747e-06 prot_Q08477 [extracellular] + pmet_HMR_6443 [cytosol] -> 13-carboxy-gamma-tocotrienol [cytosol] + H+ [cytosol] + H2O [cytosol] + NADP+ [cytosol] | several | - | CYP4F3 | -
HMR_6444No1: (No1) | 0.000606502 prot_Q9HBI6 [extracellular] + pmet_HMR_6444 [endoplasmic reticulum] -> 13-carboxy-gamma-tocotrienol [endoplasmic reticulum] + H+ [endoplasmic reticulum] + H2O [endoplasmic reticulum] + NADP+ [endoplasmic reticulum] | several | - | CYP4F11 | -
HMR_6444No2: (No2) | 0.000108085 prot_Q6NT55 [extracellular] + pmet_HMR_6444 [endoplasmic reticulum] -> 13-carboxy-gamma-tocotrienol [endoplasmic reticulum] + H+ [endoplasmic reticulum] + H2O [endoplasmic reticulum] + NADP+ [endoplasmic reticulum] | several | - | CYP4F22 | -
HMR_6444No3: (No3) | 0.000606502 prot_P78329 [extracellular] + pmet_HMR_6444 [endoplasmic reticulum] -> 13-carboxy-gamma-tocotrienol [endoplasmic reticulum] + H+ [endoplasmic reticulum] + H2O [endoplasmic reticulum] + NADP+ [endoplasmic reticulum] | several | - | CYP4F2 | -
HMR_6444No4: (No4) | 2.17865e-05 prot_P98187 [extracellular] + pmet_HMR_6444 [endoplasmic reticulum] -> 13-carboxy-gamma-tocotrienol [endoplasmic reticulum] + H+ [endoplasmic reticulum] + H2O [endoplasmic reticulum] + NADP+ [endoplasmic reticulum] | several | - | CYP4F8 | -
HMR_6444No5: (No5) | 9.10747e-06 prot_Q08477 [extracellular] + pmet_HMR_6444 [endoplasmic reticulum] -> 13-carboxy-gamma-tocotrienol [endoplasmic reticulum] + H+ [endoplasmic reticulum] + H2O [endoplasmic reticulum] + NADP+ [endoplasmic reticulum] | several | - | CYP4F3 | -
HMR_6448No1: (No1) | 1.87688e-05 prot_P09110 [extracellular] + pmet_HMR_6448 [mitochondria] -> 9-carboxy-gamma-tocotrienol [mitochondria] + acetyl-CoA [mitochondria] + AMP [mitochondria] + H2O2 [mitochondria] + NADH [mitochondria] + PPi [mitochondria] | several | - | ACAA1 | -
HMR_6448No2: (No2) | 1.52877e-07 prot_Q99714 [extracellular] + pmet_HMR_6448 [mitochondria] -> 9-carboxy-gamma-tocotrienol [mitochondria] + acetyl-CoA [mitochondria] + AMP [mitochondria] + H2O2 [mitochondria] + NADH [mitochondria] + PPi [mitochondria] | several | - | HSD17B10 | -
HMR_6448No3: (No3) | 2.38368e-06 prot_P40939 [extracellular] + pmet_HMR_6448 [mitochondria] -> 9-carboxy-gamma-tocotrienol [mitochondria] + acetyl-CoA [mitochondria] + AMP [mitochondria] + H2O2 [mitochondria] + NADH [mitochondria] + PPi [mitochondria] | several | - | HADHA | -
HMR_6448No4: (No4) | 12.8601 prot_O15254 [extracellular] + pmet_HMR_6448 [mitochondria] -> 9-carboxy-gamma-tocotrienol [mitochondria] + acetyl-CoA [mitochondria] + AMP [mitochondria] + H2O2 [mitochondria] + NADH [mitochondria] + PPi [mitochondria] | several | - | ACOX3 | -
HMR_6448No5: (No5) | 8.41751e-07 prot_O00154 [extracellular] + pmet_HMR_6448 [mitochondria] -> 9-carboxy-gamma-tocotrienol [mitochondria] + acetyl-CoA [mitochondria] + AMP [mitochondria] + H2O2 [mitochondria] + NADH [mitochondria] + PPi [mitochondria] | several | - | ACOT7 | -
HMR_6448No6: (No6) | 1.59642e-07 prot_O14734 [extracellular] + pmet_HMR_6448 [mitochondria] -> 9-carboxy-gamma-tocotrienol [mitochondria] + acetyl-CoA [mitochondria] + AMP [mitochondria] + H2O2 [mitochondria] + NADH [mitochondria] + PPi [mitochondria] | several | - | ACOT8 | -
HMR_6448No7: (No7) | 6.40937e-05 prot_Q16698 [extracellular] + pmet_HMR_6448 [mitochondria] -> 9-carboxy-gamma-tocotrienol [mitochondria] + acetyl-CoA [mitochondria] + AMP [mitochondria] + H2O2 [mitochondria] + NADH [mitochondria] + PPi [mitochondria] | several | - | DECR1 | -
HMR_6448No8: (No8) | 8.41751e-07 prot_P49753 [extracellular] + pmet_HMR_6448 [mitochondria] -> 9-carboxy-gamma-tocotrienol [mitochondria] + acetyl-CoA [mitochondria] + AMP [mitochondria] + H2O2 [mitochondria] + NADH [mitochondria] + PPi [mitochondria] | several | - | ACOT2 | -
HMR_6448No9: (No9) | 4.90167e-08 prot_P30084 [extracellular] + pmet_HMR_6448 [mitochondria] -> 9-carboxy-gamma-tocotrienol [mitochondria] + acetyl-CoA [mitochondria] + AMP [mitochondria] + H2O2 [mitochondria] + NADH [mitochondria] + PPi [mitochondria] | several | - | ECHS1 | -
HMR_6448No10: (No10) | 4.62963e-05 prot_Q6PCB7 [extracellular] + pmet_HMR_6448 [mitochondria] -> 9-carboxy-gamma-tocotrienol [mitochondria] + acetyl-CoA [mitochondria] + AMP [mitochondria] + H2O2 [mitochondria] + NADH [mitochondria] + PPi [mitochondria] | several | - | SLC27A1 | -
HMR_6448No11: (No11) | 1.41723e-06 prot_P51659 [extracellular] + pmet_HMR_6448 [mitochondria] -> 9-carboxy-gamma-tocotrienol [mitochondria] + acetyl-CoA [mitochondria] + AMP [mitochondria] + H2O2 [mitochondria] + NADH [mitochondria] + PPi [mitochondria] | several | - | HSD17B4 | -
HMR_6448No12: (No12) | 8.41751e-07 prot_Q14032 [extracellular] + pmet_HMR_6448 [mitochondria] -> 9-carboxy-gamma-tocotrienol [mitochondria] + acetyl-CoA [mitochondria] + AMP [mitochondria] + H2O2 [mitochondria] + NADH [mitochondria] + PPi [mitochondria] | several | - | BAAT | -
HMR_6448No13: (No13) | 1.87688e-05 prot_P55084 [extracellular] + pmet_HMR_6448 [mitochondria] -> 9-carboxy-gamma-tocotrienol [mitochondria] + acetyl-CoA [mitochondria] + AMP [mitochondria] + H2O2 [mitochondria] + NADH [mitochondria] + PPi [mitochondria] | several | - | HADHB | -
HMR_6448No14: (No14) | 1.52877e-07 prot_Q16836 [extracellular] + pmet_HMR_6448 [mitochondria] -> 9-carboxy-gamma-tocotrienol [mitochondria] + acetyl-CoA [mitochondria] + AMP [mitochondria] + H2O2 [mitochondria] + NADH [mitochondria] + PPi [mitochondria] | several | - | HADH | -
HMR_6448No15: (No15) | 0.00957854 prot_O14975 [extracellular] + pmet_HMR_6448 [mitochondria] -> 9-carboxy-gamma-tocotrienol [mitochondria] + acetyl-CoA [mitochondria] + AMP [mitochondria] + H2O2 [mitochondria] + NADH [mitochondria] + PPi [mitochondria] | several | - | SLC27A2 | -
HMR_6448No16: (No16) | 4.62963e-05 prot_Q5K4L6 [extracellular] + pmet_HMR_6448 [mitochondria] -> 9-carboxy-gamma-tocotrienol [mitochondria] + acetyl-CoA [mitochondria] + AMP [mitochondria] + H2O2 [mitochondria] + NADH [mitochondria] + PPi [mitochondria] | several | - | SLC27A3 | -
HMR_6448No17: (No17) | 4.62963e-05 prot_Q4L235 [extracellular] + pmet_HMR_6448 [mitochondria] -> 9-carboxy-gamma-tocotrienol [mitochondria] + acetyl-CoA [mitochondria] + AMP [mitochondria] + H2O2 [mitochondria] + NADH [mitochondria] + PPi [mitochondria] | several | - | AASDH | -
HMR_6448No18: (No18) | 12.8601 prot_Q15067 [extracellular] + pmet_HMR_6448 [mitochondria] -> 9-carboxy-gamma-tocotrienol [mitochondria] + acetyl-CoA [mitochondria] + AMP [mitochondria] + H2O2 [mitochondria] + NADH [mitochondria] + PPi [mitochondria] | several | - | ACOX1 | -
HMR_6448No19: (No19) | 4.62963e-05 prot_Q96CM8 [extracellular] + pmet_HMR_6448 [mitochondria] -> 9-carboxy-gamma-tocotrienol [mitochondria] + acetyl-CoA [mitochondria] + AMP [mitochondria] + H2O2 [mitochondria] + NADH [mitochondria] + PPi [mitochondria] | several | - | ACSF2 | -
HMR_6448No20: (No20) | 4.62963e-05 prot_Q6P1M0 [extracellular] + pmet_HMR_6448 [mitochondria] -> 9-carboxy-gamma-tocotrienol [mitochondria] + acetyl-CoA [mitochondria] + AMP [mitochondria] + H2O2 [mitochondria] + NADH [mitochondria] + PPi [mitochondria] | several | - | SLC27A4 | -
HMR_6448No21: (No21) | 1.87688e-05 prot_P42765 [extracellular] + pmet_HMR_6448 [mitochondria] -> 9-carboxy-gamma-tocotrienol [mitochondria] + acetyl-CoA [mitochondria] + AMP [mitochondria] + H2O2 [mitochondria] + NADH [mitochondria] + PPi [mitochondria] | several | - | ACAA2 | -
HMR_6448No22: (No22) | 1.0175e-05 prot_P42126 [extracellular] + pmet_HMR_6448 [mitochondria] -> 9-carboxy-gamma-tocotrienol [mitochondria] + acetyl-CoA [mitochondria] + AMP [mitochondria] + H2O2 [mitochondria] + NADH [mitochondria] + PPi [mitochondria] | several | - | ECI1 | -
HMR_6448No23: (No23) | 4.62963e-05 prot_Q4G176 [extracellular] + pmet_HMR_6448 [mitochondria] -> 9-carboxy-gamma-tocotrienol [mitochondria] + acetyl-CoA [mitochondria] + AMP [mitochondria] + H2O2 [mitochondria] + NADH [mitochondria] + PPi [mitochondria] | several | - | ACSF3 | -
HMR_6448No24: (No24) | 8.41751e-07 prot_Q8N9L9 [extracellular] + pmet_HMR_6448 [mitochondria] -> 9-carboxy-gamma-tocotrienol [mitochondria] + acetyl-CoA [mitochondria] + AMP [mitochondria] + H2O2 [mitochondria] + NADH [mitochondria] + PPi [mitochondria] | several | - | ACOT4 | -
HMR_6448No25: (No25) | 8.41751e-07 prot_Q86TX2 [extracellular] + pmet_HMR_6448 [mitochondria] -> 9-carboxy-gamma-tocotrienol [mitochondria] + acetyl-CoA [mitochondria] + AMP [mitochondria] + H2O2 [mitochondria] + NADH [mitochondria] + PPi [mitochondria] | several | - | ACOT1 | -
HMR_6448No26: (No26) | 1.0175e-05 prot_O75521 [extracellular] + pmet_HMR_6448 [mitochondria] -> 9-carboxy-gamma-tocotrienol [mitochondria] + acetyl-CoA [mitochondria] + AMP [mitochondria] + H2O2 [mitochondria] + NADH [mitochondria] + PPi [mitochondria] | several | - | ECI2 | -
HMR_6448No27: (No27) | 4.56121e-06 prot_Q9UHK6 [extracellular] + pmet_HMR_6448 [mitochondria] -> 9-carboxy-gamma-tocotrienol [mitochondria] + acetyl-CoA [mitochondria] + AMP [mitochondria] + H2O2 [mitochondria] + NADH [mitochondria] + PPi [mitochondria] | several | - | AMACR | -
HMR_6448No28: (No28) | 6.40937e-05 prot_Q9NUI1 [extracellular] + pmet_HMR_6448 [mitochondria] -> 9-carboxy-gamma-tocotrienol [mitochondria] + acetyl-CoA [mitochondria] + AMP [mitochondria] + H2O2 [mitochondria] + NADH [mitochondria] + PPi [mitochondria] | several | - | DECR2 | -
HMR_6450No1: (No1) | 1.87688e-05 prot_P09110 [extracellular] + pmet_HMR_6450 [mitochondria] -> 7-carboxy-gamma-tocotrienol [mitochondria] + AMP [mitochondria] + H2O2 [mitochondria] + NADH [mitochondria] + PPi [mitochondria] + propanoyl-CoA [mitochondria] | several | - | ACAA1 | -
HMR_6450No2: (No2) | 1.52877e-07 prot_Q99714 [extracellular] + pmet_HMR_6450 [mitochondria] -> 7-carboxy-gamma-tocotrienol [mitochondria] + AMP [mitochondria] + H2O2 [mitochondria] + NADH [mitochondria] + PPi [mitochondria] + propanoyl-CoA [mitochondria] | several | - | HSD17B10 | -
HMR_6450No3: (No3) | 2.38368e-06 prot_P40939 [extracellular] + pmet_HMR_6450 [mitochondria] -> 7-carboxy-gamma-tocotrienol [mitochondria] + AMP [mitochondria] + H2O2 [mitochondria] + NADH [mitochondria] + PPi [mitochondria] + propanoyl-CoA [mitochondria] | several | - | HADHA | -
HMR_6450No4: (No4) | 12.8601 prot_O15254 [extracellular] + pmet_HMR_6450 [mitochondria] -> 7-carboxy-gamma-tocotrienol [mitochondria] + AMP [mitochondria] + H2O2 [mitochondria] + NADH [mitochondria] + PPi [mitochondria] + propanoyl-CoA [mitochondria] | several | - | ACOX3 | -
HMR_6450No5: (No5) | 8.41751e-07 prot_O00154 [extracellular] + pmet_HMR_6450 [mitochondria] -> 7-carboxy-gamma-tocotrienol [mitochondria] + AMP [mitochondria] + H2O2 [mitochondria] + NADH [mitochondria] + PPi [mitochondria] + propanoyl-CoA [mitochondria] | several | - | ACOT7 | -
HMR_6450No6: (No6) | 1.59642e-07 prot_O14734 [extracellular] + pmet_HMR_6450 [mitochondria] -> 7-carboxy-gamma-tocotrienol [mitochondria] + AMP [mitochondria] + H2O2 [mitochondria] + NADH [mitochondria] + PPi [mitochondria] + propanoyl-CoA [mitochondria] | several | - | ACOT8 | -
HMR_6450No7: (No7) | 8.41751e-07 prot_P49753 [extracellular] + pmet_HMR_6450 [mitochondria] -> 7-carboxy-gamma-tocotrienol [mitochondria] + AMP [mitochondria] + H2O2 [mitochondria] + NADH [mitochondria] + PPi [mitochondria] + propanoyl-CoA [mitochondria] | several | - | ACOT2 | -
HMR_6450No8: (No8) | 4.90167e-08 prot_P30084 [extracellular] + pmet_HMR_6450 [mitochondria] -> 7-carboxy-gamma-tocotrienol [mitochondria] + AMP [mitochondria] + H2O2 [mitochondria] + NADH [mitochondria] + PPi [mitochondria] + propanoyl-CoA [mitochondria] | several | - | ECHS1 | -
HMR_6450No9: (No9) | 4.62963e-05 prot_Q6PCB7 [extracellular] + pmet_HMR_6450 [mitochondria] -> 7-carboxy-gamma-tocotrienol [mitochondria] + AMP [mitochondria] + H2O2 [mitochondria] + NADH [mitochondria] + PPi [mitochondria] + propanoyl-CoA [mitochondria] | several | - | SLC27A1 | -
HMR_6450No10: (No10) | 1.41723e-06 prot_P51659 [extracellular] + pmet_HMR_6450 [mitochondria] -> 7-carboxy-gamma-tocotrienol [mitochondria] + AMP [mitochondria] + H2O2 [mitochondria] + NADH [mitochondria] + PPi [mitochondria] + propanoyl-CoA [mitochondria] | several | - | HSD17B4 | -
HMR_6450No11: (No11) | 8.41751e-07 prot_Q14032 [extracellular] + pmet_HMR_6450 [mitochondria] -> 7-carboxy-gamma-tocotrienol [mitochondria] + AMP [mitochondria] + H2O2 [mitochondria] + NADH [mitochondria] + PPi [mitochondria] + propanoyl-CoA [mitochondria] | several | - | BAAT | -
HMR_6450No12: (No12) | 1.87688e-05 prot_P55084 [extracellular] + pmet_HMR_6450 [mitochondria] -> 7-carboxy-gamma-tocotrienol [mitochondria] + AMP [mitochondria] + H2O2 [mitochondria] + NADH [mitochondria] + PPi [mitochondria] + propanoyl-CoA [mitochondria] | several | - | HADHB | -
HMR_6450No13: (No13) | 1.52877e-07 prot_Q16836 [extracellular] + pmet_HMR_6450 [mitochondria] -> 7-carboxy-gamma-tocotrienol [mitochondria] + AMP [mitochondria] + H2O2 [mitochondria] + NADH [mitochondria] + PPi [mitochondria] + propanoyl-CoA [mitochondria] | several | - | HADH | -
HMR_6450No14: (No14) | 0.00957854 prot_O14975 [extracellular] + pmet_HMR_6450 [mitochondria] -> 7-carboxy-gamma-tocotrienol [mitochondria] + AMP [mitochondria] + H2O2 [mitochondria] + NADH [mitochondria] + PPi [mitochondria] + propanoyl-CoA [mitochondria] | several | - | SLC27A2 | -
HMR_6450No15: (No15) | 4.62963e-05 prot_Q5K4L6 [extracellular] + pmet_HMR_6450 [mitochondria] -> 7-carboxy-gamma-tocotrienol [mitochondria] + AMP [mitochondria] + H2O2 [mitochondria] + NADH [mitochondria] + PPi [mitochondria] + propanoyl-CoA [mitochondria] | several | - | SLC27A3 | -
HMR_6450No16: (No16) | 4.62963e-05 prot_Q4L235 [extracellular] + pmet_HMR_6450 [mitochondria] -> 7-carboxy-gamma-tocotrienol [mitochondria] + AMP [mitochondria] + H2O2 [mitochondria] + NADH [mitochondria] + PPi [mitochondria] + propanoyl-CoA [mitochondria] | several | - | AASDH | -
HMR_6450No17: (No17) | 12.8601 prot_Q15067 [extracellular] + pmet_HMR_6450 [mitochondria] -> 7-carboxy-gamma-tocotrienol [mitochondria] + AMP [mitochondria] + H2O2 [mitochondria] + NADH [mitochondria] + PPi [mitochondria] + propanoyl-CoA [mitochondria] | several | - | ACOX1 | -
HMR_6450No18: (No18) | 4.62963e-05 prot_Q96CM8 [extracellular] + pmet_HMR_6450 [mitochondria] -> 7-carboxy-gamma-tocotrienol [mitochondria] + AMP [mitochondria] + H2O2 [mitochondria] + NADH [mitochondria] + PPi [mitochondria] + propanoyl-CoA [mitochondria] | several | - | ACSF2 | -
HMR_6450No19: (No19) | 4.62963e-05 prot_Q6P1M0 [extracellular] + pmet_HMR_6450 [mitochondria] -> 7-carboxy-gamma-tocotrienol [mitochondria] + AMP [mitochondria] + H2O2 [mitochondria] + NADH [mitochondria] + PPi [mitochondria] + propanoyl-CoA [mitochondria] | several | - | SLC27A4 | -
HMR_6450No20: (No20) | 1.87688e-05 prot_P42765 [extracellular] + pmet_HMR_6450 [mitochondria] -> 7-carboxy-gamma-tocotrienol [mitochondria] + AMP [mitochondria] + H2O2 [mitochondria] + NADH [mitochondria] + PPi [mitochondria] + propanoyl-CoA [mitochondria] | several | - | ACAA2 | -
HMR_6450No21: (No21) | 4.62963e-05 prot_Q4G176 [extracellular] + pmet_HMR_6450 [mitochondria] -> 7-carboxy-gamma-tocotrienol [mitochondria] + AMP [mitochondria] + H2O2 [mitochondria] + NADH [mitochondria] + PPi [mitochondria] + propanoyl-CoA [mitochondria] | several | - | ACSF3 | -
HMR_6450No22: (No22) | 8.41751e-07 prot_Q8N9L9 [extracellular] + pmet_HMR_6450 [mitochondria] -> 7-carboxy-gamma-tocotrienol [mitochondria] + AMP [mitochondria] + H2O2 [mitochondria] + NADH [mitochondria] + PPi [mitochondria] + propanoyl-CoA [mitochondria] | several | - | ACOT4 | -
HMR_6450No23: (No23) | 8.41751e-07 prot_Q86TX2 [extracellular] + pmet_HMR_6450 [mitochondria] -> 7-carboxy-gamma-tocotrienol [mitochondria] + AMP [mitochondria] + H2O2 [mitochondria] + NADH [mitochondria] + PPi [mitochondria] + propanoyl-CoA [mitochondria] | several | - | ACOT1 | -
HMR_6450No24: (No24) | 4.56121e-06 prot_Q9UHK6 [extracellular] + pmet_HMR_6450 [mitochondria] -> 7-carboxy-gamma-tocotrienol [mitochondria] + AMP [mitochondria] + H2O2 [mitochondria] + NADH [mitochondria] + PPi [mitochondria] + propanoyl-CoA [mitochondria] | several | - | AMACR | -
HMR_6451No1: (No1) | 1.87688e-05 prot_P09110 [extracellular] + pmet_HMR_6451 [mitochondria] -> 5-carboxy-gamma-chromanol [mitochondria] + acetyl-CoA [mitochondria] + AMP [mitochondria] + H2O2 [mitochondria] + NADH [mitochondria] + PPi [mitochondria] | several | - | ACAA1 | -
HMR_6451No2: (No2) | 1.52877e-07 prot_Q99714 [extracellular] + pmet_HMR_6451 [mitochondria] -> 5-carboxy-gamma-chromanol [mitochondria] + acetyl-CoA [mitochondria] + AMP [mitochondria] + H2O2 [mitochondria] + NADH [mitochondria] + PPi [mitochondria] | several | - | HSD17B10 | -
HMR_6451No3: (No3) | 2.38368e-06 prot_P40939 [extracellular] + pmet_HMR_6451 [mitochondria] -> 5-carboxy-gamma-chromanol [mitochondria] + acetyl-CoA [mitochondria] + AMP [mitochondria] + H2O2 [mitochondria] + NADH [mitochondria] + PPi [mitochondria] | several | - | HADHA | -
HMR_6451No4: (No4) | 12.8601 prot_O15254 [extracellular] + pmet_HMR_6451 [mitochondria] -> 5-carboxy-gamma-chromanol [mitochondria] + acetyl-CoA [mitochondria] + AMP [mitochondria] + H2O2 [mitochondria] + NADH [mitochondria] + PPi [mitochondria] | several | - | ACOX3 | -
HMR_6451No5: (No5) | 8.41751e-07 prot_O00154 [extracellular] + pmet_HMR_6451 [mitochondria] -> 5-carboxy-gamma-chromanol [mitochondria] + acetyl-CoA [mitochondria] + AMP [mitochondria] + H2O2 [mitochondria] + NADH [mitochondria] + PPi [mitochondria] | several | - | ACOT7 | -
HMR_6451No6: (No6) | 1.59642e-07 prot_O14734 [extracellular] + pmet_HMR_6451 [mitochondria] -> 5-carboxy-gamma-chromanol [mitochondria] + acetyl-CoA [mitochondria] + AMP [mitochondria] + H2O2 [mitochondria] + NADH [mitochondria] + PPi [mitochondria] | several | - | ACOT8 | -
HMR_6451No7: (No7) | 6.40937e-05 prot_Q16698 [extracellular] + pmet_HMR_6451 [mitochondria] -> 5-carboxy-gamma-chromanol [mitochondria] + acetyl-CoA [mitochondria] + AMP [mitochondria] + H2O2 [mitochondria] + NADH [mitochondria] + PPi [mitochondria] | several | - | DECR1 | -
HMR_6451No8: (No8) | 8.41751e-07 prot_P49753 [extracellular] + pmet_HMR_6451 [mitochondria] -> 5-carboxy-gamma-chromanol [mitochondria] + acetyl-CoA [mitochondria] + AMP [mitochondria] + H2O2 [mitochondria] + NADH [mitochondria] + PPi [mitochondria] | several | - | ACOT2 | -
HMR_6451No9: (No9) | 4.90167e-08 prot_P30084 [extracellular] + pmet_HMR_6451 [mitochondria] -> 5-carboxy-gamma-chromanol [mitochondria] + acetyl-CoA [mitochondria] + AMP [mitochondria] + H2O2 [mitochondria] + NADH [mitochondria] + PPi [mitochondria] | several | - | ECHS1 | -
HMR_6451No10: (No10) | 4.62963e-05 prot_Q6PCB7 [extracellular] + pmet_HMR_6451 [mitochondria] -> 5-carboxy-gamma-chromanol [mitochondria] + acetyl-CoA [mitochondria] + AMP [mitochondria] + H2O2 [mitochondria] + NADH [mitochondria] + PPi [mitochondria] | several | - | SLC27A1 | -